Reactions with no subsystem in Gardnerella vaginalis
Subsystem of 2702.527 (emmamglass/bacterialvaginosis_interactions), a genome-scale metabolic model of Gardnerella vaginalis. It holds 94 reactions and 48 genes.
Gene identifiers with a prefix, such as pmob:HG718_01310, appear to be sequence matches in KEGG and can belong to other species.

- Adenylylselenate + ATP <-> 3'-Phosphoadenylylselenate + ADP + H+ in the cytosol. ATP:adenylylsulfate 3'-phosphotransferase (EC 2.7.1.25), encoded by pmob:HG718_01310 or abq:ABAZ39_06030 or gak:X907_0578 or azt:TSH58p_03810 or rpe:RPE_1761.
- NADPH + 3'-Phosphoadenylylselenate <-> NADP + Adenosine 3-5-bisphosphate + H+ + Selenite in the cytosol. rxn11637, no gene assigned.
- Adenosine 3-5-bisphosphate + H2O -> Phosphate + AMP in the cytosol. 3'(2'),5'-BISPHOSPHATE-NUCLEOTIDASE-RXN (EC 3.1.3.7), encoded by kst:KSMBR1_2007 or dal:Dalk_2742 or gvg:HMPREF0421_20492.
- 3 H2O + Selenide + 6 Oxidizedferredoxin <-> 7 H+ + Selenite + 6 Reducedferredoxin in the cytosol. Hydrogen-sulfide:ferredoxin oxidoreductase (EC 1.8.7.1), no gene assigned.
- 3 H2O + 3 NADPH + Selenide <-> 3 NADP + 10 H+ + Selenite in the cytosol. Hydrogen selenide:NADP+ oxidoreductase (EC 1.8.1.2), no gene assigned.
- 2 GTP <-> cdiGMP + 2 PPi + 2 H+ in the cytosol. Pled (EC 2.7.7.65), encoded by cap:CLDAP_13880 or bsed:DN745_08300 or gba:J421_2715 or bmx:BMS_2753 or mbu:Mbur_1899 or pcay:FRD00_28285.
- Selenomethionine + H2O + ATP <-> Se-Adenosylselenomethionine + Phosphate + PPi + H+ in the cytosol. Atp:L-Selenomethione S-Adenosyltransferase (EC 2.5.1.6), encoded by gvh:HMPREF9231_0802.
- N-Acetylmuramoyl-Ala + H2O <-> N-Acetyl-D-muramoate + L-Alanine in the cytosol. N-Acetylmuramoyl-Ala amidohydrolase (EC 3.5.1.28), encoded by lagl:BEN83_03485 or aur:HMPREF9243_1865 or aft:BBF96_05200 or cth:Cthe_0605.
- L-ala-L-his + H2O <-> L-Histidine + L-Alanine in the cytosol. aminopeptidase (ala-his), no gene assigned.
- 0.5 L-Asparagine + 0.05 L-Tryptophan + 0.5 L-Alanine + 0.25 L-Arginine + 0.5 L-Aspartate + 0.05 L-Cysteine + 0.25 L-Glutamine + 0.5 L-Glutamate + 0.5 Glycine + 0.05 L-Histidine + 0.5 L-Isoleucine + 0.5 L-Leucine + 0.5 L-Lysine + 0.25 L-Methionine + 0.5 L-Phenylalanine + 0.25 L-Proline + 0.5 L-Serine + 0.5 L-Threonine + 0.25 L-Tyrosine + 0.5 L-Valine + H2O + 20 ATP -> Protein biosynthesis + 20 ADP + 20 Phosphate in the cytosol. Protein biosynthesis, no gene assigned.
- 0.4 Protein biosynthesis + 0.15 RNA transcription + 0.05 DNA replication + 0.05 Lipid + 0.2 Cell Wall polymer + 0.2 Cofactor Pool + 20 H2O + 20 ATP -> Biomass + 20 ADP + 20 Phosphate in the cytosol. Biomass Reaction, no gene assigned.
- L-met-L-ala + H2O <-> L-Alanine + L-Methionine in the cytosol. aminopeptidase (met-ala), no gene assigned.
- L-ala-L-leu + H2O <-> L-Alanine + L-Leucine in the cytosol. aminopeptidase (ala-leu), no gene assigned.
- L-ala-L-gln + H2O <-> L-Alanine + L-Glutamine in the cytosol. aminopeptidase (ala-gln), no gene assigned.
- L-Glutamine + Chorismate -> Pyruvate + L-Glutamate + H+ + ABEE in the cytosol. para-aminobenzoate synthetase component II, no gene assigned.
- 2-Hydroxyethyl-ThPP + Pyruvate <-> (2S)-2-hydroxy-2-methyl-3-oxobutanoate + TPP in the cytosol. (S)-2-Acetolactate pyruvate-lyase (carboxylating) (EC 2.2.1.6), encoded by gvg:HMPREF0421_20896.
- 2-Oxobutyrate + 2-Hydroxyethyl-ThPP <-> 2-Aceto-2-hydroxybutanoate + TPP in the cytosol. (S)-2-Aceto-2-hydroxybutanoate pyruvate-lyase (carboxylating) (EC 2.2.1.6), encoded by gvg:HMPREF0421_20896.
- Pyruvate + 2-Hydroxyethyl-ThPP <-> TPP + ALCTT in the cytosol. 2-Acetolactate pyruvate-lyase (carboxylating) (EC 2.2.1.6), encoded by gvg:HMPREF0421_20896.
- H2O + 1.5 O2 + Phosphate + Pyruvate + H+ <-> CO2 + 2 H2O2 + Acetylphosphate in the cytosol. Pyruvate Oxidase (2), no gene assigned.
- H2O + NH3 + Acetylphosphate + trdox <-> Phosphate + Glycine + H+ + trdrd in the cytosol. Acetyl-Phosphate Ammonia:Thioredoxin Disulfide Oxidoreductase(Glycine-Forming) (EC 1.21.4.2), no gene assigned.
- Glycodeoxycholate + H2O <-> Deoxycholate + Glycine in the cytosol. Glycodeoxycholate amidohydrolase (EC 3.5.1.24), encoded by metg:HT051_02635.
- Taurodeoxycholate + H2O <-> Taurine + Deoxycholate in the cytosol. Taurodeoxycholate amidohydrolase (EC 3.5.1.24), encoded by metg:HT051_02635.
- H2S2O3 + O-Acetyl-L-serine + trdrd <-> Acetate + Sulfite + L-Cysteine + trdox + H+ in the cytosol. O3-Acetyl-L-serine acetate-lyase (adding hydrogen sulfide) (EC 2.5.1.47, 2.5.1.49), encoded by pfla:Pflav_073950 or gvg:HMPREF0421_21031.
- Citrate <-> Acetate + Oxaloacetate in the cytosol. Citrate Oxaloacetate-Lyase (Forming Acetate From The Pro-S Carboxymethyl Group Of Citrate) (EC 4.1.3.6), no gene assigned.
- 3 H2O + NADP + H2S <-> NADPH + 5 H+ + Sulfite in the cytosol. Hydrogen Sulfide Nadp Oxidoreductase, no gene assigned.
- Dethiobiotin + L-Cysteine -> L-Alanine + 2 H+ + BIOT in the cytosol. biotin synthase (ala-L producing), no gene assigned.
- 0.005 ABEE + 0.005 Na+ + 0.005 Ca2+ + 0.005 Fe2+ + 0.005 K+ + 0.005 BIOT + 0.005 PAN + 0.005 Pyridoxol + 0.005 Folate + 0.005 Nicotinamide + 0.005 Riboflavin + 0.005 Thiamin + 0.005 Co2+ + 0.005 Mn2+ + 0.005 Mg + 0.005 Cl- + 0.005 Acetyl-CoA + 0.0005 CoA + 0.0005 FAD + 0.005 NAD + 0.005 NADH + 0.005 NADP + 0.005 NADPH + 0.005 ATP + 0.005 ADP + 0.5 Phosphate + 0.005 PPi + 0.005 GTP + 0.005 GDP -> Cofactor Pool in the cytosol. Cofactor Pool, no gene assigned.
- 2,5-Diaminopentanoate + 2-Oxoglutarate <-> L-Glutamate + L-Glutamate5-semialdehyde in the cytosol. Ornithine Aminotransferase, no gene assigned.
- Cyanoglycoside + H2O <-> Cyanohydrin + D-Glucose in the cytosol. Cyanoglycoside glucohydrolase (EC 3.2.1.21), encoded by now:GBF35_11770 or noa:BKM31_32915.
- Galactose + D-Glucose -> LACT + H2O in the cytosol. B-Galactosidase (EC 3.2.1.108, 3.2.1.23), encoded by gvh:HMPREF9231_1385 or tit:Thit_0052 or alus:STSP2_02529 or lrs:PX52LOC_03356 or gvg:HMPREF0421_21247.
- N-Acetyl-beta-D-glucosamine + ATP <-> 2-acetamido-2-deoxy-1-O-phosphonato-alpha-D-glucopyranose + ADP + H+ in the cytosol. ATP:N-acetyl-D-glucosamine 1-phosphotransferase (EC 2.7.1.162), encoded by mro:MROS_1678.
- UDP-L-arabinofuranose <-> UDP-L-arabinose in the cytosol. Os03g0599800 protein (EC 5.4.99.30), encoded by lacy:A4V08_23345 or gvg:HMPREF0421_20414.
- 6-O-phosphonato-alpha-D-glucopyranose + NADP <-> NADPH + H+ + 6-phospho-D-glucono-1-5-lactone in the cytosol. Glucose 6-Phosphate Dehydrogenase (G6P-A) (EC 1.1.1.49), encoded by gvg:HMPREF0421_21326.
- Monocarboxylic acid amide + H2O <-> Carboxylic acid + NH3 in the cytosol. Monocarboxylic acid amide amidohydrolase (EC 3.5.1.4), encoded by lagg:B0E33_10030.
- tRNA with a 3' cytidine + CTP <-> tRNA with a 3' CC + PPi + H+ in the cytosol. CTP:tRNA cytidylyltransferase (EC 2.7.7.72), encoded by chu:CHU_2535.
- tRNA with a 3' CC + ATP <-> tRNA with a 3' CCA end + PPi + H+ in the cytosol. ATP:tRNA adenylyltransferase (EC 2.7.7.72), encoded by chu:CHU_2535.
- 14 Farnesylfarnesylgeraniol + 37 1-4-Dihydroxy-2-naphthoate <-> 27 CO2 + 14 PPi + 135 H+ + 47 2dmmq7 in the cytosol. R05617_c, encoded by gvh:HMPREF9231_0993.
- Base Q + tRNA guanine <-> tRNA queuine + Guanine in the cytosol. tRNA-guanine:queuine tRNA-ribosyltransferase (EC 2.4.2.29), encoded by gvh:HMPREF9231_0066.
- Se-Adenosylselenohomocysteine + H2O <-> Selenohomocysteine + Adenosine in the cytosol. Se-Adenosylselenohomocysteine hydrolase (EC 3.3.1.1), encoded by gvg:HMPREF0421_20382.
- H2O + NAD + UDP-glucose -> UDPglucuronate + NADH + 4 H+ in the cytosol. Udp Glucose Nad 6 Oxidoreductase, encoded by sst:SSUST3_0748.
- 2-Dehydro-D-galactonate + NADP <-> 2,5-diketo-D-gluconate + NADPH + H+ in the cytosol. 2-dehydro-L-idonate:NADP+ 5-oxidoreductase (EC 1.1.1.274), encoded by gvg:HMPREF0421_20375.
- dTDPglucose <-> dTDP-galactose in the cytosol. dTDPglucose 4-epimerase (EC 5.1.3.2), encoded by con:TQ29_09885 or gvg:HMPREF0421_21174.
- 1,2-Diacyl-3-O-(alpha-D-glucopyranosyl)-sn-glycerol + UDP-glucose <-> Glcalpha1->2Glcalpha1->3acyl2Gro + UDP in the cytosol. Udp-Glucose:1,2-Diacyl-3-O-(Alpha-D-Glucopyranosyl)-Sn-Glycerol (1->2) Glucosyltransferase (EC 2.4.1.208), encoded by fma:FMG_0874.
- ATP + D-Fructose <-> ADP + H+ + D-fructose-6-phosphate in the cytosol. Fructokinase (EC 2.7.1.1, 2.7.1.4), encoded by gvh:HMPREF9231_0350.
- Starch <-> Dextrin in the cytosol. Alpha-Amylase, Amy3, Putative / 1,4-Alpha-D-Glucan Glucanohydrolase, Putative (EC 3.2.1.1), encoded by gvg:HMPREF0421_20243 or gvh:HMPREF9231_0972.
- ATP + H2CO3 + Holo-[carboxylase] <-> Carboxybiotin-carboxyl-carrier protein + ADP + Phosphate + H+ in the cytosol. biotin carboxylase (EC 6.3.4.14), encoded by gvg:HMPREF0421_21230.
- Isopentenyldiphosphate + Farnesylfarnesylgeraniol -> Solanesyl diphosphate + PPi + H+ in the cytosol. (E)-Octaprenyl-Diphosphate:Isopentenyl-Diphosphate Octaprenyltranstransferase (EC 2.5.1.-, 2.5.1.84, 2.5.1.85), no gene assigned.
- Isopentenyldiphosphate + Solanesyl diphosphate -> PPi + H+ + (2E,6E,10E,14E,18E,22E,26E,30E,34E)-3,7,11,15,19,23,27,31,35,39-decamethyltetraconta-2,6,10,14,18,22,26,30,34,38-decaen-1-yl diphosphate in the cytosol. OPPSYN-RXN (EC 2.5.1.-), no gene assigned.
- (2E,6E,10E,14E,18E,22E,26E,30E,34E)-3,7,11,15,19,23,27,31,35,39-decamethyltetraconta-2,6,10,14,18,22,26,30,34,38-decaen-1-yl diphosphate + Isopentenyldiphosphate -> PPi + H+ + Bactoprenyl diphosphate in the cytosol. undecaprenyl-diphosphate synthase, no gene assigned.
- (E,E,E,E,E,E,E,Z,Z) Decaprenyl diphosphate + Isopentenyldiphosphate <-> PPi + H+ + Bactoprenyl diphosphate in the cytosol. undecaprenyl-diphosphate synthase, no gene assigned.
- 1,2-Diacyl-sn-glycerol ditetradecanoyl + ATP <-> 1,2-ditetradecanoyl-sn-glycerol 3-phosphate + ADP in the cytosol. diacylglycerol kinase (n-C14:0) (EC 2.7.1.107), no gene assigned.
- CDP-1,2-ditetradecanoylglycerol + H2O <-> CMP + H+ + 1,2-ditetradecanoyl-sn-glycerol 3-phosphate in the cytosol. CDP-Diacylglycerol pyrophostatase (n-C14:0) (EC 3.6.1.26), no gene assigned.
- 1-tetradecanoyl-sn-glycerol 3-phosphate + H+ + Myristoyl-ACP <-> 1,2-ditetradecanoyl-sn-glycerol 3-phosphate + ACP in the cytosol. 1-tetradecanoyl-sn-glycerol 3-phosphate O-acyltransferase (n-C14:0) (EC 2.3.1.51), no gene assigned.
- Glycerol-3-phosphate + Myristoyl-ACP <-> 1-tetradecanoyl-sn-glycerol 3-phosphate + ACP in the cytosol. glycerol-3-phosphate acyltransferase (C14:0) (EC 2.3.1.15), no gene assigned.
- Tetradecenoyl-CoA + 6 H2O + 6 NAD + 5 O2 + 6 CoA <-> 6 NADH + 7 Acetyl-CoA + 5 H2O2 + 7 H+ in the cytosol. Fatty acid oxidation (double bond on odd num. carbon), peroxisomal, no gene assigned.
- Lignoceroyl-CoA + 3 H2O + 3 NAD + 3 O2 + 3 CoA <-> 3 NADH + 3 Acetyl-CoA + 3 H2O2 + 3 H+ + strcoa in the cytosol. fatty acid oxidation (tetradecansoyl-CoA), peroxisomal, no gene assigned.
- 1,2-Diacyl-sn-glycerol dihexadecanoyl + ATP <-> 1,2-dihexadecanoyl-sn-glycerol 3-phosphate + ADP in the cytosol. diacylglycerol kinase (n-C16:0) (EC 2.7.1.107), no gene assigned.
- H2O + 1,2-dihexadecanoyl-sn-glycerol 3-phosphate <-> 2-hexadecanoyl-sn-glycerol 3-phosphate + H+ + Palmitate in the cytosol. Phospholipase A1 (phosphatidate, n-C16:0) (periplasm) (EC 3.1.1.32), no gene assigned.
- H2O + 2-hexadecanoyl-sn-glycerol 3-phosphate <-> 2 H+ + Glycerol-3-phosphate + Palmitate in the cytosol. Lysophospholipase L2 (2-acylglycerophosphotidate, n-C16:0) (EC 3.1.1.5), no gene assigned.
- CDP-1,2-dihexadecanoylglycerol + Glycerol-3-phosphate <-> CMP + Phosphatidylglycerophosphate dihexadecanoyl in the cytosol. Phosphatidylglycerol synthase (n-C16:0) (EC 2.7.8.5), no gene assigned.
- 0.005 Phosphatidylglycerophosphate ditetradecanoyl + 0.005 Phosphatidylglycerophosphate dihexadecanoyl + 0.005 Diglucosyl-1,2 dimyristoylglycerol + 0.005 Monoglucosyl-1,2 dimyristoylglycerol + 0.005 Phosphatidylglycerol dioctadecanoyl + 0.005 Diglucosyl-1,2 dipalmitoylglycerol + 0.005 Monoglucosyl-1,2 dipalmitoylglycerol -> Lipid in the cytosol. Lipid composition, no gene assigned.
- Glycerol-3-phosphate + CDP-1,2-ditetradecanoylglycerol <-> CMP + Phosphatidylglycerophosphate ditetradecanoyl in the cytosol. Phosphatidylglycerol synthase (n-C14:0) (EC 2.7.8.5), no gene assigned.
- CDP-1,2-dihexadecanoylglycerol + H2O <-> CMP + H+ + 1,2-dihexadecanoyl-sn-glycerol 3-phosphate in the cytosol. CDP-Diacylglycerol pyrophostatase (n-C16:0) (EC 3.6.1.26), no gene assigned.
- H2O + CoA -> Adenosine 3-5-bisphosphate + 2 H+ + Phosphopantetheine in the cytosol. AcylCarrierProteinSynthase, no gene assigned.
- Phosphatidylglycerol dioctadecanoyl + H2O <-> 2-Acyl-sn-glycero-3-phosphoglycerol octadecanoyl + H+ + ocdca in the cytosol. Phospholipase A1 (phosphatidylglycerol, n-C18:0) (periplasm) (EC 3.1.1.32), no gene assigned.
- H2O + 2-Acyl-sn-glycero-3-phosphoglycerol octadecanoyl <-> H+ + ocdca + Glycerophosphoglycerol in the cytosol. Lysophospholipase L2 (2-acylglycerophosphoglycerol, n-C18:0) (EC 3.1.1.5), no gene assigned.
- L-Prolinylglycine + H2O -> Glycine + 2 H+ + L-Proline in the cytosol. aminopeptidase (pro-gly) (EC 3.4.11.2), no gene assigned.
- UTP + Sedoheptulose7-phosphate <-> UDP + H+ + Sedoheptulose 1,7-bisphosphate in the cytosol. UTP:Sedoheptulose 7-phosphate 1-phosphotransferase (EC 2.7.1.11), no gene assigned.
- 3 O2 + 6 H+ + ProtoporphyrinogenIX <-> 6 H2O + Protoporphyrin in the cytosol. Protoporphyrinogen oxidase (EC 1.3.3.4), no gene assigned.
- ProtoporphyrinogenIX <-> 6 H+ + Protoporphyrin in the cytosol. protoporphyrinogen oxidase anaerobic, no gene assigned.
- 3 Quinolinate + H+ + 5 PRPP -> 6 PPi + 13 CO + 3 Nicotinate ribonucleotide in the cytosol. Nicotinate Nucleotide Pyrophosphate Phosphoribosyltransferase Carboxylating, no gene assigned.
- tetracosanoate + ATP + CoA -> Lignoceroyl-CoA + PPi + AMP + H+ in the cytosol. fatty-acid--CoA ligase (n-C24:0), peroxisomal, no gene assigned.
- CTP + 6-O-phosphonato-beta-D-fructofuranose <-> 1,6-di-O-phosphonato-beta-D-fructofuranose + H+ + CDP in the cytosol. CTP:D-fructose-6-phosphate 1-phosphotransferase (EC 2.7.1.11), no gene assigned.
- 7 Isopentenyldiphosphate + Farnesyldiphosphate <-> (E,E,E,E,E,E,E,Z,Z) Decaprenyl diphosphate + 7 PPi + 7 H+ in the cytosol. Decaprenyl diphosphate synthase, no gene assigned.
- L-alanine-D-glutamate-meso-2,6-diaminoheptanedioate-D-alanine + ATP + UDP-MurNAc <-> UDP-N-acetylmuramoyl-L-alanyl-D-gamma-glutamyl-meso-2,6-diaminopimelate-D-alanine + ADP + Phosphate + H+ in the cytosol. UDP-N-acetylmuramate:L-alanyl-gamma-D-glutamyl-meso-diaminopimelate-D-alanine ligase, no gene assigned.
- UDP-N-acetylmuramoyl-L-alanyl-D-gamma-glutamyl-meso-2,6-diaminopimelate-D-alanine + H2O <-> D-Alanine + UDP-N-acetylmuramoyl-L-alanyl-D-gamma-glutamyl-meso-2-6-diaminopimelate in the cytosol. UDP-N-acetylmuramoyl-L-alanyl-D-gamma-glutamyl-meso-2,6-diaminopimelate-D-alanine L,D-carboxypeptidase, no gene assigned.
- Undecaprenyl-diphospho-N-acetylmuramoyl-(N-acetylglucosamine)-L-alanyl-gamma-D-glutamyl-L-lysyl-D-alanyl-D-alanine + Undecaprenyl-diphospho-N-acetylmuramoyl--N-acetylglucosamine-L-ala-D-glu-meso-2-6-diaminopimeloyl-D-ala-D-ala + 4 ATP + H2O -> generic peptidoglycan (mass) + Bactoprenyl diphosphate + 0.5 D-Alanine + 4 ADP + 4 Phosphate in the cytosol. Peptidoglycan synthesis, no gene assigned.
- 0.05 Teichoic acid + 1.5 generic peptidoglycan (mass) -> Cell Wall polymer in the cytosol. Gram positive cell wall biosynthesis, no gene assigned.
- 0.5 CTP + 0.5 UTP + 2 ATP + 0.5 GTP + H2O -> RNA transcription + 2 ADP + 2 Phosphate + PPi in the cytosol. RNA transcription, no gene assigned.
- NH3 + ribose-5-phosphate + Glyceraldehyde3-phosphate -> 4 H2O + Phosphate + Pyridoxal phosphate + H+ in the cytosol. Pyridoxal 5'-Phosphate Synthase (Glutamine Hydrolyzing) (EC 4.3.3.6), no gene assigned.
- ATP + fructoselysine <-> fructoselysine Phosphate + ADP in the cytosol. Fructoselysine Kinase, no gene assigned.
- fructoselysine Phosphate + H2O <-> L-Lysine + H+ + D-glucose-6-phosphate in the cytosol. Fructoselysine phosphate deglycase, no gene assigned.
- Carbamoylphosphate + 2,5-Diaminopentanoate -> Phosphate + H+ + Citrulline in the cytosol. ornithine carbamoyltransferase (EC 2.1.3.3), no gene assigned.
- H2O [extracellular] + ATP [cytosol] + 2 K+ [extracellular] + 3 Na+ [extracellular] <-> ADP [cytosol] + Phosphate [cytosol] + H+ [cytosol] + 2 K+ [cytosol] + 3 Na+ [cytosol]. Sodium Pump (EC 3.6.3.9, 7.2.2.l), no gene assigned.
- UDP-glucose + 1,2-Diacyl-sn-glycerol ditetradecanoyl <-> UDP + Monoglucosyl-1,2 dimyristoylglycerol in the cytosol. myristoyl-UDP-glucosyltransferase (monoglucosyl), no gene assigned.
- UDP-glucose + Monoglucosyl-1,2 dimyristoylglycerol <-> UDP + Diglucosyl-1,2 dimyristoylglycerol in the cytosol. myristoyl-UDP-glucosyltransferase (diglucosyl), no gene assigned.
- UDP-glucose + 1,2-Diacyl-sn-glycerol dihexadecanoyl <-> UDP + Monoglucosyl-1,2 dipalmitoylglycerol in the cytosol. palmitoyl-UDP-glucosyltransferase (monoglucosyl), no gene assigned.
- Monoglucosyl-1,2 dipalmitoylglycerol + UDP-glucose <-> Diglucosyl-1,2 dipalmitoylglycerol + UDP in the cytosol. palmitoyl-UDP-glucosyltransferase (diglucosyl), no gene assigned.
- dATP + 0.5 dCTP + TTP + 0.5 dGTP + 4 ATP + H2O -> DNA replication + 4 ADP + 4 Phosphate + PPi in the cytosol. DNA replication, no gene assigned.
- ATP + NH3 + L-Aspartate -> L-Asparagine + ADP + Phosphate + H+ in the cytosol. L-Aspartate:ammonia ligase (ADP-forming) (EC 6.3.1.4), no gene assigned.
- N-Acetyl-beta-D-mannosaminyl-1,4-N-acetyl-D- glucosaminyldiphosphoundecaprenol + CDPglycerol -> CMP + Teichoic acid in the cytosol. Teichoic acid biosynthesis, no gene assigned.
- ATP + Deoxycytidine -> H+ + dCMP + dGDP in the cytosol. Deoxycytidine kinase (EC 2.7.1.74), no gene assigned.
- NAD + 2 Formate + 2 Oxidized-ferredoxins <-> NADH + 2 CO2 + H+ + 2 Reduced-ferredoxins in the cytosol. rxn41785_c (EC 1.17.1.11), no gene assigned.
- 40 H2O + 40 ATP + N2 + 12 Reduced-ferredoxins <-> 40 ADP + 40 Phosphate + 2 NH3 + 26 H+ + 3 H2 + 12 Oxidized-ferredoxins in the cytosol. rxn41598_c (EC 1.18.6.2), no gene assigned.

Genes: pmob:HG718_01310, abq:ABAZ39_06030, gak:X907_0578, azt:TSH58p_03810, rpe:RPE_1761, cap:CLDAP_13880, bsed:DN745_08300, gba:J421_2715, bmx:BMS_2753, mbu:Mbur_1899, pcay:FRD00_28285, kst:KSMBR1_2007, dal:Dalk_2742, gvg:HMPREF0421_20492, gvh:HMPREF9231_0802, pfla:Pflav_073950, gvg:HMPREF0421_21031, lagl:BEN83_03485, aur:HMPREF9243_1865, aft:BBF96_05200, cth:Cthe_0605, metg:HT051_02635, now:GBF35_11770, noa:BKM31_32915, gvh:HMPREF9231_1385, tit:Thit_0052, alus:STSP2_02529, lrs:PX52LOC_03356, gvg:HMPREF0421_21247, mro:MROS_1678, lacy:A4V08_23345, gvg:HMPREF0421_20414, gvg:HMPREF0421_21326, lagg:B0E33_10030, chu:CHU_2535, gvh:HMPREF9231_0993, gvh:HMPREF9231_0066, gvg:HMPREF0421_20382, sst:SSUST3_0748, gvg:HMPREF0421_20375, gvg:HMPREF0421_20896, con:TQ29_09885, gvg:HMPREF0421_21174, fma:FMG_0874, gvh:HMPREF9231_0350, gvg:HMPREF0421_20243, gvh:HMPREF9231_0972, gvg:HMPREF0421_21230